sulfolipid synthesis, prokaryotic pathway in an organism or community that the file does not name
Subsystem of Model Exported from COBRA Toolbox (emilpaulitz/PCM), a genome-scale metabolic model of an organism or community that the file does not name. It holds 4 reactions and 4 genes.

1. sulfoquinovosyl transferase, EC 2.4.1.-
   UDP-6-sulfoquinovose [chloroplast] + [GL0201] DG(18:1(9Z)/16:0), prokaryotic [chloroplastMembrane] + 6.09684 prot_G01265 [chloroplast] → Uridine diphosphate [chloroplast] + H+, proton [chloroplast] + [GL0501] SQDG(18:1(9Z)/16:0), prokaryotic [chloroplastMembrane]
   Genes: ATBla_1_5G10220

2. omega-6 fatty acid desaturase, chloroplastic, EC 1.14.19.23
   O2, oxygen [chloroplast] + 2 H+, proton [chloroplast] + 2 Reduced ferredoxin [chloroplast] + [GL0501] SQDG(18:1(9Z)/16:0), prokaryotic [chloroplastMembrane] + 91.6688 prot_G01143 [chloroplast] → 2 H2O, water [chloroplast] + 2 Oxidized ferredoxin [chloroplast] + [GL0501] SQDG(18:2(9Z,12Z)/16:0), prokaryotic [chloroplastMembrane]
   Genes: ATBla_1_4G37880

3. sn-2 acyl-lipid omega-3 desaturase, chloroplastic, EC 1.14.19.35
   O2, oxygen [chloroplast] + 2 H+, proton [chloroplast] + 2 Reduced ferredoxin [chloroplast] + [GL0501] SQDG(18:2(9Z,12Z)/16:0), prokaryotic [chloroplastMembrane] + 70.4346 prot_G00866 [chloroplast] → 2 H2O, water [chloroplast] + 2 Oxidized ferredoxin [chloroplast] + [GL0501] SQDG(18:3(9Z,12Z,15Z)/16:0), prokaryotic [chloroplastMembrane]
   Genes: ATBla_1_3G19980

4. sn-2 acyl-lipid omega-3 desaturase, chloroplastic, EC 1.14.19.35
   O2, oxygen [chloroplast] + 2 H+, proton [chloroplast] + 2 Reduced ferredoxin [chloroplast] + [GL0501] SQDG(18:2(9Z,12Z)/16:0), prokaryotic [chloroplastMembrane] + 69.1585 prot_G01463 [chloroplast] → 2 H2O, water [chloroplast] + 2 Oxidized ferredoxin [chloroplast] + [GL0501] SQDG(18:3(9Z,12Z,15Z)/16:0), prokaryotic [chloroplastMembrane]
   Genes: ATBla_1_5G14400